Lipopolysaccharide biosynthesis in Salmonella enterica subsp enterica serovar Agona str 14 E 05
Subsystem of AGORA2 Salmonella enterica subsp enterica serovar Agona str 14 E 05, a genome-scale metabolic model of Salmonella enterica subsp enterica serovar Agona str 14 E 05, version 2.01. It holds 30 reactions and 32 genes.

1. 3-deoxy-D-manno-octulosonic-acid 8-phosphate synthease, reversible (KDOPSr), EC 2.5.1.55
   D-Arabinose 5-phosphate + H2O + Phosphoenolpyruvate ⇌ 3-Deoxy-D-manno-octulosonate 8-phosphate + phosphate  (cytosol)
   Genes: SA14_RS14565

2. 3-deoxy-manno-octulosonate-8-phosphatase (KDOPP), EC 3.1.3.45
   H2O + 3-Deoxy-D-manno-octulosonate 8-phosphate → 3-Deoxy-D-manno-2-octulosonate + phosphate  (cytosol)
   Genes: SA14_RS14325

3. 3-deoxy-manno-octulosonate cytidylyltransferase (KDOCT2), EC 2.7.7.38
   CTP + 3-Deoxy-D-manno-2-octulosonate → CMP-3-deoxy-D-manno-octulosonate + Diphosphate  (cytosol)
   Genes: (WP_000011576.1 or SA14_RS21700) or (SA14_RS12145 or WP_000922422.1)

4. 3-deoxy-D-manno-octulosonic acid transferase (CDOSKT), EC 2.4.99.13
   CMP-3-deoxy-D-manno-octulosonate + KDO-lipid IV(A) ⇌ CMP + H+ + KDO(2)-lipid IV(A)  (cytosol)

5. Endotoxin Synthesis (lauroyl transferase) (EDTXS1), EC 2.3.1.-
   Dodecanoyl-ACP (n-C12:0ACP) + KDO(2)-lipid IV(A) → acyl carrier protein + KDO(2)-lipid IV(A) with laurate  (cytosol)
   Genes: SA14_RS15090 or SA14_RS22955 or SA14_RS07420 or WP_000163972.1

6. Endotoxin Synthesis (myristoyl transferase) (EDTXS2), EC 2.3.1.-
   KDO(2)-lipid IV(A) with laurate + Myristoyl-ACP (n-C14:0ACP) → acyl carrier protein + KDO(2)-lipid (A)  (cytosol)
   Genes: WP_000448398.1

7. heptosyltransferase I (LPS core synthesis) (HEPT1), EC 2.4.1.-
   ADP-L-glycero-D-manno-heptose + KDO(2)-lipid (A) → ADP + H+ + heptosyl-kdo2-lipidA  (cytosol)
   Genes: SA14_RS12740

8. heptosyltransferase II (LPS core synthesis) (HEPT2), EC 2.4.1.-
   ADP-L-glycero-D-manno-heptose + heptosyl-kdo2-lipidA → ADP + H+ + heptosyl-heptosyl-kdo2-lipidA  (cytosol)
   Genes: SA14_RS12745

9. LPS heptose kinase I (LPS core synthesis) (HEPK1), EC 2.7.1.166
   ATP + heptosyl-heptosyl-kdo2-lipidA → ADP + H+ + phospho-heptosyl-heptosyl-kdo2-lipidA  (cytosol)
   Genes: SA14_RS12700

10. heptosyltransferase III (LPS core synthesis) (HEPT3), EC 2.4.1.-
   ADP-L-glycero-D-manno-heptose + phospho-heptosyl-heptosyl-kdo2-lipidA → ADP + H+ + heptosyl-phospho-heptosyl-heptosyl-kdo2-lipidA  (cytosol)
   Genes: SA14_RS12690

11. LPS heptose kinase II (LPS core synthesis) (HEPK2), EC 2.7.1.167
   ATP + heptosyl-phospho-heptosyl-heptosyl-kdo2-lipidA → ADP + H+ + phospho-heptosyl-phospho-heptosyl-heptosyl-kdo2-lipidA  (cytosol)
   Genes: SA14_RS12720

12. 3-deoxy-D-manno-octulosonic acid transferase III (LPS core biosynthesis) (MOAT3C), EC 2.4.99.12
   CMP-3-deoxy-D-manno-octulosonate + phospho-heptosyl-phospho-heptosyl-heptosyl-kdo2-lipidA → CMP + H+ + kdo-phospho-heptosyl-phospho-heptosyl-heptosyl-kdo2-lipidA  (cytosol)
   Genes: SA14_RS12725

13. rhamnosyltransferase I (LPS core biosynthesis) (RHAT1), EC 2.4.1.-
   dTDP-L-rhamnose + kdo-phospho-heptosyl-phospho-heptosyl-heptosyl-kdo2-lipidA → dTDP + H+ + inner core oligosaccharide lipid A (E coli)  (cytosol)

14. glucosyltransferase I (LPS core synthesis) (GLCTR1), EC 2.4.1.-
   inner core oligosaccharide lipid A (E coli) + UDPglucose → glucosyl-inner core oligosaccharide lipid A + H+ + UDP  (cytosol)
   Genes: SA14_RS12695

15. galactosyltransferase I (LPS core synthesis) (GALT1), EC 2.4.1.-
   glucosyl-inner core oligosaccharide lipid A + UDPglucose → galactosyl-glucosyl-inner core oligosaccharide lipid A + H+ + UDP  (cytosol)
   Genes: SA14_RS12705

16. glucosyltransferase II (LPS core synthesis) (GLCTR2), EC 2.4.1.-
   galactosyl-glucosyl-inner core oligosaccharide lipid A + UDPglucose → glucosyl-galactosyl-glucosyl-inner core oligosaccharide lipid A + H+ + UDP  (cytosol)

17. glucosyltransferase III (LPS core synthesis) (GLCTR3), EC 2.4.1.-
   glucosyl-galactosyl-glucosyl-inner core oligosaccharide lipid A + UDPglucose → glucosyl-glucosyl-galactosyl-glucosyl-inner core oligosaccharide lipid A + H+ + UDP  (cytosol)

18. heptosyltransferase IV (LPS core synthesis) (HEPT4), EC 2.4.1.56
   ADP-L-glycero-D-manno-heptose + glucosyl-glucosyl-galactosyl-glucosyl-inner core oligosaccharide lipid A → ADP + core oligosaccharide lipid A + H+  (cytosol)
   Genes: SA14_RS12730

19. 3-deoxy-D-manno-octulosonic acid transferase (MOAT), EC 2.4.99.12
   CMP-3-deoxy-D-manno-octulosonate + 2,3,23-Tetrakis(beta-hydroxymyristoyl)-D-glucosaminyl-1,6-beta-D-glucosamine 1,4-bisphosphate → CMP + H+ + KDO-lipid IV(A)  (cytosol)

20. sedoheptulose 7-phosphate isomerase (reversible) (S7PIr), EC 5.3.1.-
   Sedoheptulose 7-phosphate ⇌ D-Glycero-D-manno-heptose 7-phosphate  (cytosol)

21. D-glycero-D-manno-heptose 7-phosphate kinase (GMHEPK), EC 2.7.1.167, 2.7.7.70
   ATP + D-Glycero-D-manno-heptose 7-phosphate → ADP + D-Glycero-D-manno-heptose 1,7-bisphosphate + H+  (cytosol)

22. D-glycero-D-manno-heptose 1,7-bisphosphate phosphatase (GMHEPPA), EC 3.1.3.82, 3.1.3.83
   D-Glycero-D-manno-heptose 1,7-bisphosphate + H2O → D-Glycero-D-manno-heptose 1-phosphate + phosphate  (cytosol)
   Genes: SA14_RS12020 or WP_000830109.1

23. D-glycero-D-manno-hepose 1-phosphate adenyltransferase (GMHEPAT), EC 2.7.1.167, 2.7.7.70
   ATP + D-Glycero-D-manno-heptose 1-phosphate + H+ → ADP-D-glycero-D-manno-heptose + Diphosphate  (cytosol)

24. ADP-D-glycero-D-manno-heptose epimerase (AGMHE), EC 5.1.3.20
   ADP-D-glycero-D-manno-heptose → ADP-L-glycero-D-manno-heptose  (cytosol)
   Genes: SA14_RS12750

25. dTDP-4-dehydrorhamnose reductase, reversible (TDPDRRr), EC 1.1.1.133
   dTDP-4-dehydro-6-deoxy-L-mannose(2-) + H+ + NADPH ⇌ dTDP-L-rhamnose + NADP+  (cytosol)
   Genes: SA14_RS23765 or SA14_RS23765

26. UDP-3-O-acetylglucosamine deacetylase (UHGADA), EC 3.5.1.108
   H2O + UDP-3-O-(3-hydroxytetradecanoyl)-N-acetylglucosamine → Acetate + UDP-3-O-(3-hydroxytetradecanoyl)-D-glucosamine  (cytosol)
   Genes: SA14_RS11050 or WP_000595487.1

27. UDP-3-O-(3-hydroxymyristoyl)glucosamine acyltransferase (U23GAAT), EC 2.3.1.191
   (R)-3-Hydroxytetradecanoyl-[acyl-carrier protein] + UDP-3-O-(3-hydroxytetradecanoyl)-D-glucosamine → acyl carrier protein + H+ + UDP-2,3-bis(3-hydroxytetradecanoyl)glucosamine  (cytosol)
   Genes: SA14_RS12125

28. Lipid A disaccaride synthase (LPADSS), EC 2.4.1.182
   2,3-Bis(3-hydroxytetradecanoyl)-beta-D-glucosaminyl 1-phosphate + UDP-2,3-bis(3-hydroxytetradecanoyl)glucosamine → H+ + Lipid A Disaccharide + UDP  (cytosol)
   Genes: SA14_RS12110 or WP_000741214.1

29. Tetraacyldisaccharide 4kinase (TDSK), EC 2.7.1.130
   ATP + Lipid A Disaccharide → ADP + H+ + 2,3,23-Tetrakis(beta-hydroxymyristoyl)-D-glucosaminyl-1,6-beta-D-glucosamine 1,4-bisphosphate  (cytosol)
   Genes: WP_000561696.1 or SA14_RS21685

30. UDP-sugar hydrolase (USHD), EC 3.6.1.45
   H2O + UDP-2,3-bis(3-hydroxytetradecanoyl)glucosamine → 2 H+ + 2,3-Bis(3-hydroxytetradecanoyl)-beta-D-glucosaminyl 1-phosphate + UMP  (cytosol)
   Genes: SA14_RS20210

Genes: SA14_RS12750, SA14_RS15090, SA14_RS22955, SA14_RS07420, WP_000163972.1, WP_000448398.1, SA14_RS12705, SA14_RS12695, SA14_RS12020, WP_000830109.1, SA14_RS12700, SA14_RS12720, SA14_RS12740, SA14_RS12745, SA14_RS12690, SA14_RS12730, WP_000011576.1, SA14_RS21700, SA14_RS12145, WP_000922422.1, SA14_RS14325, SA14_RS14565, SA14_RS12110, WP_000741214.1, SA14_RS12725, SA14_RS23765, WP_000561696.1, SA14_RS21685, SA14_RS12125, SA14_RS11050, WP_000595487.1, SA14_RS20210